A KEGG organism pathway
Organism: Escherichia coli O18:K1:H7 IHE3034 (ExPEC) (Prokaryotes > Bacteria > Enterobacteria > Escherichia)
Projected from a reference pathway through KEGG orthologs, so not all of it need apply to this organism.

[Reaction sequence 1]
1) Phosphoenolpyruvate + CO2 => Oxaloacetate. Orthophosphate + Oxaloacetate <=> H2O + Phosphoenolpyruvate + CO2 (R00345, EC 4.1.1.31). Catalysed by phosphoenolpyruvate carboxylase: ppc (ECOK1_4428).
2) Oxaloacetate => (S)-Malate. (S)-Malate + NAD+ <=> Oxaloacetate + NADH + H+ (R00342, EC 1.1.1.37). Catalysed by malate dehydrogenase: mdh (ECOK1_3649).

[Reaction sequence 2 (genes listed for only part of it)]
1) CO2 + D-Ribulose 1,5-bisphosphate => 3-Phospho-D-glycerate. Reaction R00024. No gene is listed for this step.
2) 3-Phospho-D-glycerate => 3-Phospho-D-glyceroyl phosphate. ATP + 3-Phospho-D-glycerate <=> ADP + 3-Phospho-D-glyceroyl phosphate (R01512, EC 2.7.2.3). Catalysed by phosphoglycerate kinase: pgk (ECOK1_3309).
3) 3-Phospho-D-glyceroyl phosphate => D-Glyceraldehyde 3-phosphate. D-Glyceraldehyde 3-phosphate + Orthophosphate + NAD+ <=> 3-Phospho-D-glyceroyl phosphate + NADH + H+ (R01061, EC 1.2.1.12). Catalysed by glyceraldehyde 3-phosphate dehydrogenase (phosphorylating): gapA (ECOK1_1898), gapC (ECOK1_1582).
4) D-Glyceraldehyde 3-phosphate <=> Glycerone phosphate (R01015, EC 5.3.1.1). Catalysed by triosephosphate isomerase (TIM): tpiA (ECOK1_4387).
5) D-Glyceraldehyde 3-phosphate + Glycerone phosphate => D-Fructose 1,6-bisphosphate. D-Fructose 1,6-bisphosphate <=> Glycerone phosphate + D-Glyceraldehyde 3-phosphate (R01068, EC 4.1.2.13). Catalysed by fructose-bisphosphate aldolase, class II: fbaA (ECOK1_3308), fbaA (ECOK1_4100), ECOK1_4101; fructose-bisphosphate aldolase, class I: fbaB (ECOK1_2326).
6) D-Fructose 1,6-bisphosphate => D-Fructose 6-phosphate. D-Fructose 1,6-bisphosphate + H2O <=> D-Fructose 6-phosphate + Orthophosphate (R00762, EC 3.1.3.11). Catalysed by fructose-1,6-bisphosphatase II: glpX (ECOK1_4393); fructose-1,6-bisphosphatase I: fbp (ECOK1_4747).
7) D-Fructose 6-phosphate + D-Glyceraldehyde 3-phosphate <=> D-Erythrose 4-phosphate + D-Xylulose 5-phosphate (R01067, EC 2.2.1.1). Catalysed by transketolase: tkt (ECOK1_4284), tktA (ECOK1_3323), tktB (ECOK1_2771).
8) D-Erythrose 4-phosphate + Glycerone phosphate => Sedoheptulose 1,7-bisphosphate. Sedoheptulose 1,7-bisphosphate <=> Glycerone phosphate + D-Erythrose 4-phosphate (R01829, EC 4.1.2.13). Catalysed by fructose-bisphosphate aldolase, class II: fbaA, ECOK1_4101; fructose-bisphosphate aldolase, class I: fbaB.
9) From the product of step 7: D-Erythrose 4-phosphate + D-Fructose 6-phosphate => Sedoheptulose 7-phosphate + D-Glyceraldehyde 3-phosphate. Sedoheptulose 7-phosphate + D-Glyceraldehyde 3-phosphate <=> D-Erythrose 4-phosphate + D-Fructose 6-phosphate (R08575, EC 2.2.1.2). Catalysed by transaldolase: tal (ECOK1_0008), tal (ECOK1_2770).
10) From the product of step 8: Sedoheptulose 1,7-bisphosphate => Sedoheptulose 7-phosphate. Reaction R01845. No gene is listed for this step.
11) Sedoheptulose 7-phosphate + D-Glyceraldehyde 3-phosphate <=> D-Ribose 5-phosphate + D-Xylulose 5-phosphate (R01641, EC 2.2.1.1). Catalysed by transketolase: tkt, tktA, tktB.
12) D-Ribose 5-phosphate <=> D-Ribulose 5-phosphate (R01056, EC 5.3.1.6). Catalysed by ribose 5-phosphate isomerase A: rpiA (ECOK1_3300); ribose 5-phosphate isomerase B: rpiB (ECOK1_4603).
13) From the product of step 11: D-Xylulose 5-phosphate => D-Ribulose 5-phosphate. D-Ribulose 5-phosphate <=> D-Xylulose 5-phosphate (R01529, EC 5.1.3.1). Catalysed by ribulose-phosphate 3-epimerase: rpe (ECOK1_3799).
14) D-Ribulose 5-phosphate => D-Ribulose 1,5-bisphosphate. ATP + D-Ribulose 5-phosphate <=> ADP + D-Ribulose 1,5-bisphosphate (R01523, EC 2.7.1.19). Catalysed by phosphoribulokinase: ECOK1_3775.

[Further reactions]
* Oxaloacetate => Phosphoenolpyruvate. ATP + Oxaloacetate <=> ADP + Phosphoenolpyruvate + CO2 (R00341, EC 4.1.1.49). Catalysed by phosphoenolpyruvate carboxykinase (ATP): pckA (ECOK1_3817).
* (S)-Malate <=> Pyruvate + CO2. (S)-Malate + NADP+ <=> Pyruvate + CO2 + NADPH + H+ (R00216, EC 1.1.1.40). Catalysed by malate dehydrogenase (oxaloacetate-decarboxylating)(NADP+): maeB (ECOK1_2769).

The pathway described above: Carbon fixation in photosynthetic organisms - Escherichia coli O18:K1:H7 IHE3034 (ExPEC)
KEGG pathway eih00710
Class: Metabolism > Energy metabolism

[Modules complete in this genome]
* CAM (Crassulacean acid metabolism), dark (M00168)
